Nucleotide Metabolism in an organism or community that the file does not name
Subsystem of SRR9206245.asm1 (Gibbons-Lab/2021_microbiome_course_data), a genome-scale metabolic model of an organism or community that the file does not name. It holds 47 reactions and 20 genes.
The model file names no subsystems; reactions are grouped by the subsystem or pathway that their identifiers have in BiGG, VMH, KEGG or MetaCyc, so a group may be only a fragment of its pathway.

1. Adenylate kinase (Inorganic triphosphate) (ADK2), EC 2.7.4.3
   AMP + Inorganic triphosphate <=> ADP + Diphosphate  (cytosol)
   Genes: k141_70_58

2. Adenylate kinase (Inorganic triphosphate) (ADK2_1)
   AMP + Inorganic triphosphate <=> ADP + Diphosphate  (cytosol)
   Genes: k141_70_58

3. NCAIR synthetase and NCAIR mutase (AIRC4)
   5-amino-1-(5-phospho-D-ribosyl)imidazole + ATP + Bicarbonate => 5-amino-1-(5-phospho-D-ribosyl)imidazole-4-carboxylate + ADP + H+ + Phosphate  (cytosol)
   Genes: k141_86_79

4. Aspartate carbamoyltransferase (ASPCT_2)
   L-Aspartate + Carbamoyl phosphate => N-Carbamoyl-L-aspartate + H+ + Phosphate  (cytosol)
   Genes: k141_78_350

5. ATP pyridoxal 5'-phosphotransferase (ATPX5P)
   ATP + Pyridoxamine => ADP + Pyridoxamine 5'-phosphate + H+  (cytosol)
   Genes: k141_29_98

6. DTTP cytidine 5'-phosphotransferase (CDDTPP)
   Cytidine + DTTP <=> CMP + DTDP + H+  (cytosol)
   Genes: k141_10_10

7. CMP deaminase (CMPDAi), EC 3.5.4.12
   CMP + H2O + H+ => Ammonium + UMP  (cytosol)
   Genes: k141_16_38 or k141_48_31

8. CTP synthase  NH3 (CTPS1), EC 6.3.4.2
   ATP + Ammonium + UTP => ADP + CTP + 2 H+ + Phosphate  (cytosol)
   Genes: k141_78_185

9. Cytidine kinase (ATP) (CYTDK1_1)
   ATP + Cytidine => ADP + CMP + H+  (cytosol)
   Genes: k141_10_10

10. Cytidine kinase (GTP) (CYTDK2_1)
   Cytidine + GTP => CMP + GDP + H+  (cytosol)
   Genes: k141_10_10

11. Cytidylate kinase (dCMP,dGTP) (CYTK11_1)
   Cytidine + DGTP <=> CMP + DGDP + H+  (cytosol)
   Genes: k141_10_10

12. DATP cytidine 5'-phosphotransferase (DACTPP)
   Cytidine + DATP => CMP + DADP + H+  (cytosol)
   Genes: k141_10_10

13. DATP uridine 5'-phosphotransferase (DAUPP)
   DATP + Uridine => DADP + UMP + H+  (cytosol)
   Genes: k141_10_10

14. DCTP cytidine 5'-phosphotransferase (DCPP)
   Cytidine + DCTP => CMP + DCDP + H+  (cytosol)
   Genes: k141_10_10

15. DGTP uridine 5'-phosphotransferase (DGUPP)
   DGTP + Uridine => DGDP + UMP + H+  (cytosol)
   Genes: k141_10_10

16. Dihydoorotic acid dehydrogenase NAD (DHORD6)
   (S)-Dihydroorotate + NAD+ => H+ + NADH + Orotate  (cytosol)
   Genes: k141_88_87 or (k141_29_238 and k141_29_239)

17. Deoxyribokinase (DRBK_1)
   ATP + Deoxyribose => 2-Deoxy-D-ribose 5-phosphate + ADP + H+  (cytosol)
   Genes: k141_3_307

18. DTTP uridine 5'-phosphotransferase (DTUPP)
   DTTP + Uridine => DTDP + UMP + H+  (cytosol)
   Genes: k141_10_10

19. DUTP cytidine 5'-phosphotransferase (DUCYTP)
   Cytidine + DUTP => CMP + DUDP + H+  (cytosol)
   Genes: k141_10_10

20. DUTP diphosphatase (DUTPDP_1)
   DUTP + H2O => DUMP + Diphosphate + H+  (cytosol)
   Genes: k141_98_331

21. 5'-nucleotidase (dUMP) (NTD1_1)
   DUMP + H2O => Deoxyuridine + Phosphate  (cytosol)
   Genes: k141_79_62 or k141_86_57

22. Deoxyuridine kinase (ATP:Deoxyuridine) (DURIK1_1)
   ATP + Deoxyuridine => ADP + DUMP + H+  (cytosol)
   Genes: k141_79_62

23. Deoxyuridine phosphorylase (DURIPP_1)
   Deoxyuridine + Phosphate <=> 2-Deoxy-D-ribose 1-phosphate + Uracil  (cytosol)
   Genes: k141_22_96

24. Purine-nucleoside phosphorylase (Deoxyadenosine) (PUNP2_1)
   Deoxyadenosine + Phosphate <=> 2-Deoxy-D-ribose 1-phosphate + Adenine  (cytosol)
   Genes: k141_22_96

25. Purine-nucleoside phosphorylase (Deoxyguanosine) (PUNP4_1)
   Deoxyguanosine + Phosphate <=> 2-Deoxy-D-ribose 1-phosphate + Guanine  (cytosol)
   Genes: k141_22_96

26. Purine-nucleoside phosphorylase (Deoxyinosine) (PUNP6_1)
   Deoxyinosine + Phosphate <=> 2-Deoxy-D-ribose 1-phosphate + Hypoxanthine  (cytosol)
   Genes: k141_22_96

27. Purine-nucleoside phosphorylase (Inosine) (PUNP5_1)
   Inosine + Phosphate <=> Hypoxanthine + Alpha-D-Ribose 1-phosphate  (cytosol)
   Genes: k141_22_96

28. Purine-nucleoside phosphorylase (Adenosine) (PUNP1_1)
   Adenosine + Phosphate <=> Adenine + Alpha-D-Ribose 1-phosphate  (cytosol)
   Genes: k141_22_96

29. Purine-nucleoside phosphorylase (Xanthosine) (PUNP7_1)
   Phosphate + Xanthosine <=> Alpha-D-Ribose 1-phosphate + Xanthine  (cytosol)
   Genes: k141_22_96

30. DUTP uridine 5'-phosphotransferase (DUUPP)
   DUTP + Uridine => DUDP + UMP + H+  (cytosol)
   Genes: k141_10_10

31. Glutamyl-tRNA synthetase (GLUTRS_3)
   ATP + L-Glutamate + TRNA (Glu) => AMP + L-Glutamyl-tRNA(Glu) + Diphosphate  (cytosol)
   Genes: k141_21_10

32. 5-Methylcytosine aminohydrolase (MCSNAH), EC 3.5.4.1
   5-Methylcytosine + H2O + H+ => Ammonium + Thymine  (cytosol)
   Genes: k141_79_105

33. Nucleoside triphosphate pyrophosphorylase (ditp) (NTPP10_1)
   DITP(4-) + H2O => DIMP C10H12N4O7P + Diphosphate + H+  (cytosol)
   Genes: k141_86_150

34. Nucleoside triphosphate pyrophosphorylase (xtp) (NTPP11_1)
   H2O + XTP => Diphosphate + Xanthosine 5'-phosphate + H+  (cytosol)
   Genes: k141_86_150

35. Nucleoside triphosphate pyrophosphorylase (dgtp) (NTPP1_1)
   DGTP + H2O => DGMP + Diphosphate + H+  (cytosol)
   Genes: k141_86_150

36. Nucleoside triphosphate pyrophosphorylase (gtp) (NTPP2_1)
   GTP + H2O => GMP + Diphosphate + H+  (cytosol)
   Genes: k141_86_150

37. Nucleoside triphosphate pyrophosphorylase (utp) (NTPP8_1)
   H2O + UTP => Diphosphate + UMP + H+  (cytosol)
   Genes: k141_86_150

38. Nucleoside triphosphate pyrophosphorylase (itp) (NTPP9_1)
   H2O + ITP => IMP + Diphosphate + H+  (cytosol)
   Genes: k141_86_150

39. Purine-nucleoside phosphorylase (Guanosine) (PUNP3_1)
   Guanosine + Phosphate => Guanine + Alpha-D-Ribose 1-phosphate  (cytosol)
   Genes: k141_22_96

40. Thymidine kinase (ATP:thymidine) (TMDK1_1)
   ATP + Thymidine => ADP + DTMP + H+  (cytosol)
   Genes: k141_79_62

41. UTP cytidine 5'-phosphotransferase (UCPP)
   Cytidine + UTP => CMP + UDP + H+  (cytosol)
   Genes: k141_10_10

42. DCTP uridine 5'-phosphotransferase (UDCTPP)
   DCTP + Uridine => DCDP + UMP + H+  (cytosol)
   Genes: k141_10_10

43. UTP uridine 5'-phosphotransferase (UDUPP)
   Uridine + UTP => UDP + UMP + H+  (cytosol)
   Genes: k141_10_10

44. Uridine kinase (ATP:Uridine) (URIK1_1)
   ATP + Uridine => ADP + UMP + H+  (cytosol)
   Genes: k141_10_10

45. Uridine kinase (GTP:Uridine) (URIK2_1)
   GTP + Uridine => GDP + UMP + H+  (cytosol)
   Genes: k141_10_10

46. Uridine kinase (ITP:Uridine) (URIK3_1)
   ITP + Uridine => IDP + UMP + H+  (cytosol)
   Genes: k141_10_10

47. ITP cytidine 5'-phosphotransferase (UUPP)
   Cytidine + ITP => CMP + IDP + H+  (cytosol)
   Genes: k141_44_126

Genes: k141_70_58, k141_86_79, k141_78_350, k141_29_98, k141_10_10, k141_16_38, k141_48_31, k141_78_185, k141_88_87, k141_29_238, k141_29_239, k141_3_307, k141_79_62, k141_22_96, k141_98_331, k141_21_10, k141_79_105, k141_86_57, k141_86_150, k141_44_126